Carbohydrates and related molecules in an organism or community that the file does not name
Subsystem of SRR9220396.asm1 (Gibbons-Lab/2021_microbiome_course_data), a genome-scale metabolic model of an organism or community that the file does not name. It holds 18 reactions and 13 genes.
The model file names no subsystems; reactions are grouped by the subsystem or pathway that their identifiers have in BiGG, VMH, KEGG or MetaCyc, so a group may be only a fragment of its pathway.

1. Aldehyde dehydrogenase  propanal  NAD (ALDD3)
   H2O + NAD+ + Propanal -> 2 H+ + NADH + Propionate (n-C3:0)  (cytosol)
   Genes: k141_167_20

2. Aldehyde dehydrogenase  aminoacetaldehyde  NAD (ALDD31_1)
   Aminoacetaldehyde C2H5NO + H2O + NAD+ -> Glycine + 2 H+ + NADH  (cytosol)
   Genes: k141_167_20

3. Aldehyde dehydrogenase  methylmalonate semialdehyde  NAD (ALDD4x)
   H2O + S Methylmalonate semialdehyde + NAD+ -> 2 H+ + Methylmalonate + NADH  (cytosol)
   Genes: k141_167_20

4. Aldehyde dehydrogenase  hexanal  NAD (ALDD6), EC 1.2.1.3, 1.2.1.36, 1.2.1.48, 1.2.1.5
   H2O + Hexanal + NAD+ -> 2 H+ + Hexanoate (n-C6:0) + NADH  (cytosol)
   Genes: k141_167_20

5. Arabinose reductase (ARABRr), EC 1.1.1.2, 1.1.1.21
   L-Arabinose + H+ + NADPH <-> L Arabinitol + NADP+  (cytosol)
   Genes: k141_36_25

6. Beta glucosidase  cellobiose (BG_CELLB), EC 3.2.1.21, 3.2.1.74
   Cellobiose + H2O -> 2 D-Glucose  (extracellular space)
   Genes: k141_23_26 or k141_47_57

7. Beta glucosidase  methyl alpha D glucoside (BG_MADG), EC 3.2.1.21
   H2O + Alpha Methyl D glucoside -> D-Glucose + Methanol  (extracellular space)
   Genes: k141_47_57

8. Beta glucosidase (BG_MBDG), EC 3.2.1.21
   H2O + Beta Methylglucoside -> D-Glucose + Methanol  (extracellular space)
   Genes: k141_47_57

9. FORAMD, EC 3.5.1.49
   Formamide + H2O -> Formate + Ammonium  (cytosol)
   Genes: k141_214_22

10. Galactarate dehydratase (GALCTD_1), EC 4.2.1.42
   D Galactarate -> 5 Dehydro 4 deoxy D glucarate + H2O  (cytosol)
   Genes: k141_210_18

11. 5 dehydro 4 deoxyglucarate aldolase (GLCRAL_1), EC 4.1.2.20
   5 Dehydro 4 deoxy D glucarate -> 2 Hydroxy 3 oxopropanoate + Pyruvate  (cytosol)

12. 2 hydroxy 3 oxopropionate reductase  NAD (HOXPRx), EC 1.1.1.60
   (R)-Glycerate + NAD+ <-> 2 Hydroxy 3 oxopropanoate + H+ + NADH  (cytosol)
   Genes: k141_108_50

13. Glyoxalate carboligase (GLXCBL), EC 4.1.1.47
   2 Glyoxylate + H+ -> 2 Hydroxy 3 oxopropanoate + CO2  (cytosol)
   Genes: k141_116_5

14. Gluconokinase (GNKr), EC 2.7.1.12
   ATP + D Gluconate <-> 6-Phospho-D-gluconate + ADP + H+  (cytosol)
   Genes: k141_77_6

15. Inositol catabolic reactions  lumped (INSCR)
   2-Inosose + ATP -> ADP + Dihydroxyacetone phosphate + 2 H+ + Malonate semialdehyde  (cytosol)
   Genes: k141_116_5 and k141_95_10

16. Maltodextrin glucosidase  dextrin (MLTG6)
   Dextrin + 2 H2O -> 2 D-Glucose  (cytosol)
   Genes: k141_164_10

17. B phosphoglucomutase (PGMT_B), EC 5.4.2.6
   Beta D glucose 6 phosphate <-> Beta D Glucose 1 phosphate  (cytosol)
   Genes: k141_111_55

18. Salicin 6 phosphate glucohydrolase (S6PG), EC 3.2.1.86
   H2O + Salicin 6-phosphate -> 2 Hydroxymethyl phenol + D-Glucose 6-phosphate  (cytosol)
   Genes: k141_47_56 or k141_47_57 or (k141_47_56 and k141_47_57)